4-aminobutanoate degradation V in Clostridiales bacterium
Subsystem of Generated by homology with MetaCyc database (JunGeng/Microbiota-D3), a genome-scale metabolic model of Clostridiales bacterium. It holds 4 reactions and 5 genes.

reaction | equation | compartment | EC | gene rule | PMID
BUTYRYL-COA-DEHYDROGENASE-RXN: butyryl-CoA dehydrogenase;butanoyl-CoA dehydrogenase | butanoyl-CoA + ETF-Oxidized + H+ <=> crotonyl-CoA + ETF-Reduced | system | 1.3.8.1 | WP_008722849.1 | 13130521, 13319294, 13130522, 7601336
RXN-8890: 4-hydroxybutanoyl-CoA dehydratase;4-hydroxybutyryl-CoA dehydratase | 4-hydroxybutanoyl-CoA => crotonyl-CoA + H2O | system | 4.2.1.120 | WP_008724082.1 or WP_008724084.1 | -
RXN-8889: 4-hydroxybutyrate coenzyme A transferase;4-hydroxybutyrate CoA-transferase | 4-hydroxybutanoate + acetyl-CoA => 4-hydroxybutanoyl-CoA + acetate | system | - | WP_040381839.1 | -
R11-RXN: acetate CoA-transferase | acetate + butanoyl-CoA <=> acetyl-CoA + butanoate | system | 2.8.3.1, 2.8.3.8 | WP_008721919.1 | -

Genes: WP_008724082.1, WP_008724084.1, WP_040381839.1, WP_008722849.1, WP_008721919.1